One subsystem of Generated by homology with MetaCyc database (JunGeng/Microbiota-D3), a genome-scale metabolic model of Bifidobacterium pseudocatenulatum DSM 20438 = JCM 1200 = LMG 10505: 6 reactions and 6 genes.

reaction | equation | compartment | EC | gene rule | PMID
histidinol dehydrogenase | histidinol + NAD+ <-> histidinal + NADH + H+ | system | - | WP_117501670.1 | 8037463, 22303266
histidinol dehydrogenase;histidinal dehydrogenase | histidinal + NAD+ + H2O -> L-histidine + NADH + 2 H+ | system | - | WP_117501670.1 | 8037463, 22303266
ATP-phosphoribosyl  transferase;ATP PPRTase;ATP-phosphoribosyl transferase;ATP phosphoribosyltransferase | 1-(5-phospho-beta-D-ribosyl)-ATP + diphosphate <-> ATP + H+ + 5-phospho-alpha-D-ribose 1-diphosphate | system | 2.4.2.17 | hisG [WP_004222211.1] | -
N1-((5'-phosphoribosyl)-formimino)-5-iminoimidazole-4-carboxyamide ribonucleotide isomerase;1-(5-phosphoribosyl)-5-[(5-phosphoribosylamino)methylideneamino]imidazole-4-carboxamide isomerase;phosphoribosyl-formimino-5-aminoimidazole-4-carboxamide ribonucleotide isomerase | 1-(5-phospho-beta-D-ribosyl)-5-[(5-phosphoribosylamino)methylideneamino]imidazole-4-carboxamide -> phosphoribulosylformimino-AICAR-phosphate | system | 5.3.1.16 | priA [WP_003834319.1] | -
imidazole-glycerol-phosphate synthase;imidazole glycerol phosphate synthase | L-glutamine + phosphoribulosylformimino-AICAR-phosphate -> 5-amino-1-(5-phospho-D-ribosyl)imidazole-4-carboxamide + D-erythro-imidazole-glycerol-phosphate + L-glutamate + H+ | system | 4.3.2.10 | hisH [WP_004220674.1] or hisF [WP_004222237.1] | -
imidazoleglycerol-phosphate dehydratase;imidazoleglycerolphosphate dehydratase;imidazoleglycerol phosphate dehydratase | D-erythro-imidazole-glycerol-phosphate -> imidazole acetol-phosphate + H2O | system | 4.2.1.19 | hisB [WP_004220679.1] | -

Genes: hisB, WP_117501670.1, hisH, hisF, hisG, priA

Subsystem: L-histidine biosynthesis